Pseudomonas_aeruginosa_S86968_SEED_model (liaochen1988/Source_code_for_Pseudomonas_Metabolomics_Paper): Chloroalkane and chloroalkene degradation
Organism: Pseudomonas aeruginosa
3 reactions and 8 genes.
The model file names no subsystems; reactions are grouped by the subsystem or pathway that their identifiers have in BiGG, VMH, KEGG or MetaCyc, so a group may be only a fragment of its pathway.

reaction | equation | compartment | EC | gene rule | PMID
trans-3-Chloro-2-propene-1-ol:NAD+ oxidoreductase | NAD + trans-3-Chloro-2-propene-1-ol <=> NADH + H+ + 3-Chloroallyl aldehyde | cytosol_0 | 1.1.1.1 | fig|287.6631.peg.6428 or fig|287.6631.peg.3064 or fig|287.6631.peg.3357 or fig|287.6631.peg.3223 or fig|287.6631.peg.6124 or fig|287.6631.peg.4303 | -
cis-3-Chloro-2-propene-1-ol:NAD+ oxidoreductase | NAD + cis-3-Chloro-2-propene-1-ol <=> NADH + H+ + cis-3-Chloroallyl aldehyde | cytosol_0 | 1.1.1.1 | fig|287.6631.peg.3357 or fig|287.6631.peg.3223 or fig|287.6631.peg.3064 or fig|287.6631.peg.6428 or fig|287.6631.peg.6124 or fig|287.6631.peg.4303 | -
dichloromethane chloride lyase adding H2O chloride hydrolysing formaldehyde forming | H2O + Dichloromethane <=> Formaldehyde + 2 H+ + 2 Cl- | cytosol_0 | 4.5.1.3 | fig|287.6631.peg.6213 or fig|287.6631.peg.1329 | -